azospira_genomic (mishakula-group/community_sampling): TCA cycle I (prokaryotic)
Organism: an organism or community that the file does not name
27 reactions and 11 genes.
The model file names no subsystems; reactions are grouped by the subsystem or pathway that their identifiers have in BiGG, VMH, KEGG or MetaCyc, so a group may be only a fragment of its pathway.

reaction | equation | compartment | EC | gene rule | PMID
oryzae_MDH_oryzae_c: (S)-malate:NAD+ oxidoreductase | NAD0 [oryzae_c] + L-Malate0 [oryzae_c] + 0.01 oryzae_MDH_oryzae_c upper bound [fraction_reaction] <=> H+0 [oryzae_c] + NADH0 [oryzae_c] + Oxaloacetate0 [oryzae_c] + 0.01 oryzae_MDH_oryzae_c lower bound [fraction_reaction] | several | 1.1.1.37 | oryzae_NC_016616_1_2349163_2348180 | -
oryzae_r0082_oryzae_c: oxalosuccinate carboxy-lyase (2-oxoglutarate-forming) | H+0 [oryzae_c] + Oxalosuccinate0 [oryzae_c] + 0.01 oryzae_r0082_oryzae_c upper bound [fraction_reaction] => CO20 [oryzae_c] + 2-Oxoglutarate0 [oryzae_c] | several | 1.1.1.42 | oryzae_NC_016616_1_3535485_3537689 or oryzae_NC_016616_1_3538091_3539287 | -
oryzae_r0422_oryzae_c: Isocitrate:NADP+ oxidoreductase | NADP0 [oryzae_c] + Isocitrate0 [oryzae_c] + 0.01 oryzae_r0422_oryzae_c upper bound [fraction_reaction] <=> H+0 [oryzae_c] + NADPH0 [oryzae_c] + Oxalosuccinate0 [oryzae_c] + 0.01 oryzae_r0422_oryzae_c lower bound [fraction_reaction] | several | 1.1.1.42 | oryzae_NC_016616_1_3535485_3537689 or oryzae_NC_016616_1_3538091_3539287 | -
oryzae_rxn15278_oryzae_c0_oryzae_c: Isocitrate:NADP+ oxidoreductase | NADP0 [oryzae_c] + D-threo-Isocitric acid0 [oryzae_c] + 0.01 oryzae_rxn15278_oryzae_c0_oryzae_c upper bound [fraction_reaction] <=> H+0 [oryzae_c] + NADPH0 [oryzae_c] + Oxalosuccinate0 [oryzae_c] + 0.01 oryzae_rxn15278_oryzae_c0_oryzae_c lower bound [fraction_reaction] | several | 1.1.1.42 | oryzae_NC_016616_1_3535485_3537689 or oryzae_NC_016616_1_3538091_3539287 | -
oryzae_rxn15279_oryzae_c0_oryzae_c: Isocitrate:NADP+ oxidoreductase | NADP0 [oryzae_c] + D-erythro-Isocitric acid0 [oryzae_c] + 0.01 oryzae_rxn15279_oryzae_c0_oryzae_c upper bound [fraction_reaction] <=> H+0 [oryzae_c] + NADPH0 [oryzae_c] + Oxalosuccinate0 [oryzae_c] + 0.01 oryzae_rxn15279_oryzae_c0_oryzae_c lower bound [fraction_reaction] | several | 1.1.1.42 | oryzae_NC_016616_1_3535485_3537689 or oryzae_NC_016616_1_3538091_3539287 | -
oryzae_ITCOALm_oryzae_c: Itaconate:CoA ligase (ADP-forming) | H+0 [oryzae_c] + ATP0 [oryzae_c] + CoA0 [oryzae_c] + Itaconate0 [oryzae_c] + 0.01 oryzae_ITCOALm_oryzae_c upper bound [fraction_reaction] <=> Phosphate0 [oryzae_c] + ADP0 [oryzae_c] + Itaconyl-CoA0 [oryzae_c] + 0.01 oryzae_ITCOALm_oryzae_c lower bound [fraction_reaction] | several | 6.2.1.5 | oryzae_NC_016616_1_1500292_1501449 and oryzae_NC_016616_1_1501464_1502354 | -
oryzae_SUCLm_oryzae_c: Succinate:CoA ligase (ADP-forming) | ATP0 [oryzae_c] + CoA0 [oryzae_c] + Succinate0 [oryzae_c] + 0.01 oryzae_SUCLm_oryzae_c upper bound [fraction_reaction] <=> Phosphate0 [oryzae_c] + ADP0 [oryzae_c] + Succinyl-CoA0 [oryzae_c] + 0.01 oryzae_SUCLm_oryzae_c lower bound [fraction_reaction] | several | 6.2.1.5 | oryzae_NC_016616_1_1500292_1501449 and oryzae_NC_016616_1_1501464_1502354 | -
oryzae_CS_oryzae_c: acetyl-CoA:oxaloacetate C-acetyltransferase (thioester-hydrolysing) | H2O0 [oryzae_c] + Acetyl-CoA0 [oryzae_c] + Oxaloacetate0 [oryzae_c] + 0.01 oryzae_CS_oryzae_c lower bound [fraction_reaction] => H+0 [oryzae_c] + CoA0 [oryzae_c] + Citrate0 [oryzae_c] | several | 2.3.3.3, 2.3.3.16, 2.3.3.1, 4.1.3.7 | oryzae_NC_016616_1_2353817_2355106 | -
oryzae_ACONT_oryzae_c: citrate hydroxymutase | Citrate0 [oryzae_c] + 0.01 oryzae_ACONT_oryzae_c upper bound [fraction_reaction] <=> Isocitrate0 [oryzae_c] + 0.01 oryzae_ACONT_oryzae_c lower bound [fraction_reaction] | several | 4.2.1.3, 4.2.1.4 | oryzae_NC_016616_1_2342477_2345065 | -
oryzae_ICDHhr_oryzae_c: Isocitrate:NADP+ oxidoreductase (decarboxylating) | NADP0 [oryzae_c] + Isocitrate0 [oryzae_c] + 0.01 oryzae_ICDHhr_oryzae_c upper bound [fraction_reaction] => CO20 [oryzae_c] + 2-Oxoglutarate0 [oryzae_c] + NADPH0 [oryzae_c] | several | 1.1.1.42 | oryzae_NC_016616_1_3535485_3537689 or oryzae_NC_016616_1_3538091_3539287 | -
oryzae_ACONTb_oryzae_c: isocitrate hydro-lyase (cis-aconitate-forming) | Isocitrate0 [oryzae_c] + 0.01 oryzae_ACONTb_oryzae_c upper bound [fraction_reaction] <=> H2O0 [oryzae_c] + cis-Aconitate0 [oryzae_c] + 0.01 oryzae_ACONTb_oryzae_c lower bound [fraction_reaction] | several | 4.2.1.3, 4.2.1.4 | oryzae_NC_016616_1_2342477_2345065 | -
oryzae_ACONTa_oryzae_c: citrate hydro-lyase (cis-aconitate-forming) | Citrate0 [oryzae_c] + 0.01 oryzae_ACONTa_oryzae_c upper bound [fraction_reaction] <=> H2O0 [oryzae_c] + cis-Aconitate0 [oryzae_c] + 0.01 oryzae_ACONTa_oryzae_c lower bound [fraction_reaction] | several | 4.2.1.3, 4.2.1.4 | oryzae_NC_016616_1_2342477_2345065 | -
oryzae_rxn15280_oryzae_c0_oryzae_c: isocitrate hydro-lyase (cis-aconitate-forming) | D-threo-Isocitric acid0 [oryzae_c] + 0.01 oryzae_rxn15280_oryzae_c0_oryzae_c upper bound [fraction_reaction] <=> H2O0 [oryzae_c] + cis-Aconitate0 [oryzae_c] + 0.01 oryzae_rxn15280_oryzae_c0_oryzae_c lower bound [fraction_reaction] | several | 4.2.1.3, 4.2.1.4 | oryzae_NC_016616_1_2342477_2345065 | -
oryzae_rxn15281_oryzae_c0_oryzae_c: isocitrate hydro-lyase (cis-aconitate-forming) | D-erythro-Isocitric acid0 [oryzae_c] + 0.01 oryzae_rxn15281_oryzae_c0_oryzae_c upper bound [fraction_reaction] <=> H2O0 [oryzae_c] + cis-Aconitate0 [oryzae_c] + 0.01 oryzae_rxn15281_oryzae_c0_oryzae_c lower bound [fraction_reaction] | several | 4.2.1.3, 4.2.1.4 | oryzae_NC_016616_1_2342477_2345065 | -
oryzae_FUM_oryzae_c: (S)-malate hydro-lyase (fumarate-forming) | L-Malate0 [oryzae_c] + 0.01 oryzae_FUM_oryzae_c upper bound [fraction_reaction] <=> H2O0 [oryzae_c] + Fumarate0 [oryzae_c] + 0.01 oryzae_FUM_oryzae_c lower bound [fraction_reaction] | several | 4.2.1.2 | oryzae_NC_016616_1_3744827_3746209 or oryzae_NC_016616_1_954064_955434 | -
oryzae_rxn08527_oryzae_c0_oryzae_c: fumarate reductase | Fumarate0 + Menaquinol 80 => Succinate0 + Menaquinone 80 | oryzae_c | 1.3.5.1 | oryzae_NC_016616_1_2350975_2352750 or oryzae_NC_016616_1_2352799_2353485 | - Closed in the default model.
oryzae_rxn08901_oryzae_c0_oryzae_c: Malate dehydrogenase (menaquinone 8 as acceptor) | L-Malate0 + Menaquinone 80 => Oxaloacetate0 + Menaquinol 80 | oryzae_c | 1.1.5.4, 1.1.3.3 | - | - Closed in the default model.
oryzae_SUCDi_oryzae_c: fumarate reductase complex (i.e. FRD, involved in anaerobic respiration, repressed in aerobic respiration) | Succinate0 [oryzae_c] + Ubiquinone-80 [oryzae_c] + 0.01 oryzae_SUCDi_oryzae_c upper bound [fraction_reaction] => Fumarate0 [oryzae_c] + Ubiquinol-80 [oryzae_c] | several | 1.3.5.1 | oryzae_NC_016616_1_2350975_2352750 or oryzae_NC_016616_1_2352799_2353485 | -
oryzae_rxn08528_oryzae_c0_oryzae_c: fumarate reductase | Fumarate0 [oryzae_c] + 2-Demethylmenaquinol 80 [oryzae_c] + 0.01 oryzae_rxn08528_oryzae_c0_oryzae_c upper bound [fraction_reaction] => Succinate0 [oryzae_c] + 2-Demethylmenaquinone 80 [oryzae_c] | several | 1.3.5.1 | oryzae_NC_016616_1_2350975_2352750 or oryzae_NC_016616_1_2352799_2353485 | -
oryzae_rxn13706_c0: succinate dehydrogenase (menaquinol 7:0 proton) | Fumarate0 [oryzae_c] + mql70 [oryzae_e] + 0.01 oryzae_rxn13706_c0 upper bound [fraction_reaction] <=> Succinate0 [oryzae_c] + Menaquinone 70 [oryzae_e] + 0.01 oryzae_rxn13706_c0 lower bound [fraction_reaction] | several | 1.3.5.1 | oryzae_NC_016616_1_2350975_2352750 or oryzae_NC_016616_1_2352799_2353485 | -
oryzae_rxn15171_oryzae_c0_oryzae_c: citrate hydroxymutase | Citrate0 [oryzae_c] + 0.01 oryzae_rxn15171_oryzae_c0_oryzae_c upper bound [fraction_reaction] <=> D-threo-Isocitric acid0 [oryzae_c] + 0.01 oryzae_rxn15171_oryzae_c0_oryzae_c lower bound [fraction_reaction] | several | 4.2.1.3, 4.2.1.4 | oryzae_NC_016616_1_2342477_2345065 | -
oryzae_rxn15022_oryzae_c0_oryzae_c: Isocitrate:NADP+ oxidoreductase (decarboxylating) | NADP0 [oryzae_c] + D-threo-Isocitric acid0 [oryzae_c] + 0.01 oryzae_rxn15022_oryzae_c0_oryzae_c upper bound [fraction_reaction] => CO20 [oryzae_c] + 2-Oxoglutarate0 [oryzae_c] + NADPH0 [oryzae_c] | several | 1.1.1.42 | oryzae_NC_016616_1_3535485_3537689 or oryzae_NC_016616_1_3538091_3539287 | -
oryzae_rxn15172_oryzae_c0_oryzae_c: citrate hydroxymutase | Citrate0 [oryzae_c] + 0.01 oryzae_rxn15172_oryzae_c0_oryzae_c upper bound [fraction_reaction] <=> D-erythro-Isocitric acid0 [oryzae_c] + 0.01 oryzae_rxn15172_oryzae_c0_oryzae_c lower bound [fraction_reaction] | several | 4.2.1.3, 4.2.1.4 | oryzae_NC_016616_1_2342477_2345065 | -
oryzae_rxn15023_oryzae_c0_oryzae_c: Isocitrate:NADP+ oxidoreductase (decarboxylating) | NADP0 [oryzae_c] + D-erythro-Isocitric acid0 [oryzae_c] + 0.01 oryzae_rxn15023_oryzae_c0_oryzae_c upper bound [fraction_reaction] => CO20 [oryzae_c] + 2-Oxoglutarate0 [oryzae_c] + NADPH0 [oryzae_c] | several | 1.1.1.42 | oryzae_NC_016616_1_3535485_3537689 or oryzae_NC_016616_1_3538091_3539287 | -
oryzae_MOX_oryzae_c: (S)-Malate:oxygen oxidoreductase | O20 [oryzae_c] + L-Malate0 [oryzae_c] + 0.01 oryzae_MOX_oryzae_c upper bound [fraction_reaction] => H2O20 [oryzae_c] + Oxaloacetate0 [oryzae_c] | several | 1.1.5.4, 1.1.3.3 | - | -
oryzae_rxn08900_oryzae_c0_oryzae_c: FAD-dependent malate dehydrogenase | L-Malate0 [oryzae_c] + Ubiquinone-80 [oryzae_c] + 0.01 oryzae_rxn08900_oryzae_c0_oryzae_c upper bound [fraction_reaction] => Oxaloacetate0 [oryzae_c] + Ubiquinol-80 [oryzae_c] | several | 1.1.5.4, 1.1.3.3 | - | -
oryzae_rxn10985_oryzae_c0_oryzae_c: MDH4 | L-Malate0 [oryzae_c] + Menaquinone60 [oryzae_c] + 0.01 oryzae_rxn10985_oryzae_c0_oryzae_c upper bound [fraction_reaction] => Oxaloacetate0 [oryzae_c] + Menaquinol60 [oryzae_c] | several | 1.1.5.4, 1.1.3.3 | - | -

Genes: oryzae_NC_016616_1_3535485_3537689, oryzae_NC_016616_1_3538091_3539287, oryzae_NC_016616_1_2349163_2348180, oryzae_NC_016616_1_2353817_2355106, oryzae_NC_016616_1_1500292_1501449, oryzae_NC_016616_1_1501464_1502354, oryzae_NC_016616_1_3744827_3746209, oryzae_NC_016616_1_954064_955434, oryzae_NC_016616_1_2342477_2345065, oryzae_NC_016616_1_2350975_2352750, oryzae_NC_016616_1_2352799_2353485